filtered-Reactions.tbl (DriesClose/Validation-PaRMMoSaHN): UMP biosynthesis II
Organism: an organism or community that the file does not name
11 reactions and 7 genes.

1. hydrogen-carbonate:L-glutamine amido-ligase (ADP-forming, carbamate-phosphorylating), EC 6.3.5.5, 2.7.2.9
   H2O + 2 ATP + L-Glutamine + H2CO3 -> Phosphate + 2 H+ + 2 ADP + L-Glutamate + Carbamoylphosphate  (cytosol)
   Genes: MAHDIM_07725 and MAHDIM_09030

2. Carbamoyl-phosphate:L-aspartate carbamoyltransferase, EC 2.1.3.2
   Carbamoylphosphate + L-Aspartate <-> Phosphate + H+ + N-Carbamoyl-L-aspartate  (cytosol)

3. (S)-Dihydroorotate amidohydrolase, EC 3.5.2.3
   H2O + S-Dihydroorotate <-> H+ + N-Carbamoyl-L-aspartate  (cytosol)
   Genes: MAHDIM_06145

4. rxn07456, EC 6.3.5.5, 2.7.2.9
   2 ATP + NH3 + H2CO3 -> Phosphate + 2 H+ + 2 ADP + Carbamoylphosphate  (cytosol)
   Genes: MAHDIM_07725 and MAHDIM_09030

5. (S)-dihydroorotate:quinone oxidoreductase, EC 1.3.98.1, 1.3.3.1
   S-Dihydroorotate + Ubiquinone-8 -> Orotate + Ubiquinol-8  (cytosol)
   Genes: MAHDIM_08405

6. Orotidine-5'-phosphate:diphosphate phospho-alpha-D-ribosyl-transferase, EC 2.4.2.10
   PRPP + Orotate -> PPi + H+ + Orotidylic acid  (cytosol)
   Genes: MAHDIM_06140

7. orotidine-5'-phosphate carboxy-lyase (UMP-forming), EC 4.1.1.23
   H+ + Orotidylic acid -> CO2 + UMP  (cytosol)
   Genes: MAHDIM_07645

8. dihydroorotic acid (menaquinone-8), EC 1.3.98.1, 1.3.3.1
   S-Dihydroorotate + Menaquinone 8 -> Orotate + Menaquinol 8  (cytosol)
   Genes: MAHDIM_07650 or MAHDIM_08405

9. 5-fluorouridine monophosphate:diphosphate phospho-alpha-D-ribosyl-transferase, EC 2.4.2.10
   PRPP + 5-FU -> PPi + 5-Fluorouridine monophosphate  (cytosol)
   Genes: MAHDIM_06140

10. Fumarate dependent DHORD, EC 1.3.98.1, 1.3.3.1
   Fumarate + S-Dihydroorotate -> Orotate + Succinate  (cytosol)
   Genes: MAHDIM_07650 or MAHDIM_08405

11. Dihydroorotate dehydrogenase, EC 1.3.98.1, 1.3.3.1
   O2 + S-Dihydroorotate -> H2O2 + Orotate  (cytosol)
   Genes: MAHDIM_07650 or MAHDIM_08405